Glycine, serine and threonine metabolism in Saccharomyces cerevisiae S288C
Subsystem of The Consensus Genome-Scale Metabolic Model of Yeast (hongzhonglu/digital_cell_course), a genome-scale metabolic model of Saccharomyces cerevisiae S288C. It holds 31 reactions and 22 genes.

- ATP + L-aspartate => 4-phospho-L-aspartate + ADP in the cytoplasm. aspartate kinase (EC 2.7.2.4), encoded by HOM3 [YER052C]. PMID 9315655.
- 4-phospho-L-aspartate + H+ + NADPH => L-aspartate 4-semialdehyde + NADP(+) + phosphate in the cytoplasm. aspartate-semialdehyde dehydrogenase (EC 1.2.1.11), encoded by HOM2 [YDR158W]. PMID 2570346.
- H+ + L-aspartate 4-semialdehyde + NADH => L-homoserine + NAD in the cytoplasm. homoserine dehydrogenase (NADH) (EC 1.1.1.3), encoded by HOM6 [YJR139C]. PMID 8500624, 11341914.
- ATP + L-homoserine => ADP + H+ + O-phospho-L-homoserine in the cytoplasm. homoserine kinase (EC 2.7.1.39), encoded by THR1 [YHR025W]. PMID 8973190.
- H2O + O-phospho-L-homoserine => L-threonine + phosphate in the cytoplasm. threonine synthase (EC 4.2.3.1), encoded by THR4 [YCR053W]. PMID 8082795.
- L-threonine => 2-oxobutanoate + ammonium in the cytoplasm. L-threonine deaminase (EC 4.3.1.17, 4.3.1.19), encoded by CHA1 [YCL064C]. PMID 1628804.
- L-threonine => acetaldehyde + L-glycine in the cytoplasm. threonine aldolase (EC 4.1.2.48), encoded by GLY1 [YEL046C]. PMID 9151955.
- L-serine + THF <=> 5,10-methylenetetrahydrofolate + H2O + L-glycine in the cytoplasm. glycine hydroxymethyltransferase (EC 2.1.2.1), encoded by SHM2 [YLR058C]. PMID 8852837. alternative MetaNetX ID MNXR124474 (PR #220)
- L-allothreonine + NADP(+) <=> H+ + L-2-amino-3-oxobutanoate + NADPH in the cytoplasm. L-allo-threonine dehydrogenase (EC 1.1.1.381), encoded by ORA1 [YMR226C]. PMID 12535615.
- coenzyme A + L-2-amino-3-oxobutanoate => acetyl-CoA + L-glycine in the cytoplasm. glycine C-acetyltransferase, no gene assigned. PMID 3086094.
- H+ + L-2-amino-3-oxobutanoate => aminoacetone + carbon dioxide in the cytoplasm. L-2-amino-3-oxobutanoate decarboxylation (spontaneous), no gene assigned.
- aminoacetone + H2O + oxygen => ammonium + hydrogen peroxide + methylglyoxal in the cytoplasm. Aminoacetone:oxygen oxidoreductase(deaminating)(flavin-containing), no gene assigned. PMID 3086094.
- L-serine + NADP(+) => H+ + L-alpha-formylglycine + NADPH in the cytoplasm. L-serine dehydrogenase (EC 1.1.1.381), encoded by ORA1 [YMR226C]. PMID 12535615.
- L-serine + THF <=> 5,10-methylenetetrahydrofolate + H2O + L-glycine in the mitochondrion. glycine hydroxymethyltransferase (EC 2.1.2.1), encoded by SHM1 [YBR263W]. PMID 22672422, 8852837. alternative MetaNetX ID MNXR124474 (PR #220)
- L-glycine + NAD + THF => 5,10-methylenetetrahydrofolate + ammonium + carbon dioxide + NADH in the mitochondrion. glycine cleavage system (EC 1.4.4.2, 1.8.1.4, 2.1.2.10), encoded by GCV3 [YAL044C] and GCV1 [YDR019C] and LPD1 [YFL018C] and GCV2 [YMR189W].
- H+ + L-glycine + lipoamide => carbon dioxide + S(8)-aminomethyldihydrolipoamide in the mitochondrion. glycine-cleavage complex (lipoamide) (EC 1.4.4.2, 1.8.1.4, 2.1.2.10), encoded by GCV3 [YAL044C] and GCV1 [YDR019C] and LPD1 [YFL018C] and GCV2 [YMR189W].
- S(8)-aminomethyldihydrolipoamide + THF => 5,10-methylenetetrahydrofolate + ammonium + dihydrolipoamide in the mitochondrion. glycine-cleavage system (lipoamide) (EC 1.4.4.2, 1.8.1.4, 2.1.2.10), encoded by GCV3 [YAL044C] and GCV1 [YDR019C] and LPD1 [YFL018C] and GCV2 [YMR189W].
- dihydrolipoamide + NAD => H+ + lipoamide + NADH in the mitochondrion. glycine-cleavage complex (lipoamide) (EC 1.2.4.2, 1.4.4.2, 1.8.1.4, 2.1.2.10, 2.3.1.61), encoded by (GCV3 [YAL044C] and GCV1 [YDR019C] and LPD1 [YFL018C] and GCV2 [YMR189W]) or (KGD2 [YDR148C] and LPD1 [YFL018C] and KGD1 [YIL125W]).
- L-glycine + lipoylprotein => carbon dioxide + S(8)-aminomethyldihydrolipoylprotein in the mitochondrion. glycine-cleavage complex (lipoylprotein) (EC 1.4.4.2, 1.8.1.4, 2.1.2.10), encoded by GCV3 [YAL044C] and GCV1 [YDR019C] and LPD1 [YFL018C] and GCV2 [YMR189W]. model.S(606,395) curated (PR #222)
- H+ + S(8)-aminomethyldihydrolipoylprotein + THF => 5,10-methylenetetrahydrofolate + ammonium + dihydrolipoylprotein in the mitochondrion. glycine-cleavage complex (lipoylprotein) (EC 1.4.4.2, 1.8.1.4, 2.1.2.10), encoded by GCV3 [YAL044C] and GCV1 [YDR019C] and LPD1 [YFL018C] and GCV2 [YMR189W]. MetaNetX ID curated (PR #220) | KEGG ID curated (PR #220) | model.S(606,396) curated (PR #222)
- dihydrolipoylprotein + NAD => H+ + lipoylprotein + NADH in the mitochondrion. glycine-cleavage complex (lipoylprotein) (EC 1.4.4.2, 1.8.1.4, 2.1.2.10), encoded by GCV3 [YAL044C] and GCV1 [YDR019C] and LPD1 [YFL018C] and GCV2 [YMR189W].
- L-allothreonine => acetaldehyde + L-glycine in the cytoplasm. L-allo-threonine aldolase (EC 4.1.2.48), encoded by GLY1 [YEL046C]. PMID 9151955.
- 3-phosphonato-D-glycerate(3-) + NAD => 3-phospho-hydroxypyruvate + H+ + NADH in the cytoplasm. phosphoglycerate dehydrogenase (EC 1.1.1.399, 1.1.1.95), encoded by SER3 [YER081W] or SER33 [YIL074C]. PMID 12525494.
- 3-phospho-hydroxypyruvate + L-glutamate => 2-oxoglutarate + 3-phospho-serine in the cytoplasm. phosphoserine transaminase (EC 2.6.1.52), encoded by SER1 [YOR184W]. PMID 8017107.
- NAD + 2-hydroxyglutarate <=> 2-oxoglutarate + H+ + NADH in the cytoplasm. phosphoglycerate dehydrogenase (EC 1.1.1.95), encoded by SER33 [YIL074C] or SER3 [YER081W]. metabolites observed in metabolomics data (PR #156)
- 3-phospho-serine + H2O => L-serine + phosphate in the cytoplasm. phosphoserine phosphatase (L-serine) (EC 3.1.3.3), encoded by SER2 [YGR208W]. PMID 1326413.
- L-homocysteine + L-serine => H2O + L-cystathionine in the cytoplasm. cystathionine beta-synthase (EC 4.2.1.22), encoded by CYS4 [YGR155W]. PMID 10766767.
- L-serine => ammonium + pyruvate in the cytoplasm. L-serine deaminase (EC 4.3.1.17, 4.3.1.19), encoded by CHA1 [YCL064C]. PMID 2194168.
- H2O + O-phospho-L-threonine => L-threonine + phosphate in the cytoplasm. acid phosphatase / phosphotransferase (EC 3.1.3.-), no gene assigned. added after the Biolog update (PR #149); rhea:30579;O-phospho-L-threonine_P Source
- H2O + O-phosphonatooxy-D-serine(2-) <=> phosphate + D-Serine in the cytoplasm. D-O-Phosphoserine phosphohydrolase (EC 3.1.3.3), no gene assigned. added after the Biolog update (PR #149); rhea:24873;O-phosphonatooxy-D-serine(2-)_P Source
- D-Serine => ammonium + pyruvate in the cytoplasm. D-serine ammonia-lyase (EC 4.3.1.18), encoded by DSD1 [YGL196W]. added after new annotation (PR #142) | rxnDirection curated (PR #227)